BiGGr 562_60434: Reactions with no subsystem (part 5 of 5)
Organism: Escherichia coli (genome 562.60434)
579 reactions and 248 genes.

475. Lysophospholipase L1 (2-acylglycerophosphotidate, n-C14:1) (periplasm) (__Ecoli_panGEMs__LPLIPAL1A141pp)
   1-tetradec-7-enoyl-sn-glycerol 3-phosphate + H2O -> sn-glycerol 3-phosphate(2-) + hydron + myristoleate  (periplasm)
   Genes: OFBADNDM_04486

476. Phospholipase A1 (phosphatidate, n-C14:1) (periplasm) (__Ecoli_panGEMs__PLIPA1A141pp)
   H2O + 1,2-ditetradec-7-enoyl-sn-glycerol 3-phosphate -> 2-tetradec-7-enoyl-sn-glycerol 3-phosphate + myristoleate  (periplasm)
   Genes: OFBADNDM_03215

477. Phospholipase A1 (phosphatidylglycerol, n-C14:1) (periplasm) (__Ecoli_panGEMs__PLIPA1G141pp)
   H2O + Phosphatidylglycerol (ditetradec-7-enoyl, n-C14:1) -> 2-Acyl-sn-glycero-3-phosphoglycerol (n-C14:1) + hydron + myristoleate  (periplasm)
   Genes: OFBADNDM_03215

478. Phospholipase A2 (phosphatidylglycerol, n-C14:1) (periplasm) (__Ecoli_panGEMs__PLIPA2G141pp)
   H2O + Phosphatidylglycerol (ditetradec-7-enoyl, n-C14:1) -> 1-Acyl-sn-glycero-3-phosphoglycerol (n-C14:1) + hydron + myristoleate  (periplasm)
   Genes: OFBADNDM_03215

479. Lysophospholipase L1 (2-acylglycerophosphoglycerol, n-C14:1) (periplasm) (__Ecoli_panGEMs__LPLIPAL1G141pp)
   1-Acyl-sn-glycero-3-phosphoglycerol (n-C14:1) + H2O -> sn-glycero-3-phosphoglycerol(1-) + hydron + myristoleate  (periplasm)
   Genes: OFBADNDM_04486

480. Phosphatidylglycerol phosphate phosphatase (periplasm, n-C14:1) (__Ecoli_panGEMs__PGPP141pp)
   H2O + Phosphatidylglycerophosphate (ditetradec-7-enoyl, n-C14:1) -> Phosphatidylglycerol (ditetradec-7-enoyl, n-C14:1) + phosphate  (periplasm)
   Genes: OFBADNDM_04404 or OFBADNDM_00661

481. Phosphatidylglycerol phosphate phosphatase (periplasm, n-C16:0) (__Ecoli_panGEMs__PGPP160pp)
   H2O + Phosphatidylglycerophosphate (dihexadecanoyl, n-C16:0) -> Phosphatidylglycerol (dihexadecanoyl, n-C16:0) + phosphate  (periplasm)
   Genes: OFBADNDM_04404 or OFBADNDM_00661

482. Phosphatidylglycerol phosphate phosphatase (periplasm, n-C18:0) (__Ecoli_panGEMs__PGPP180pp)
   H2O + Phosphatidylglycerophosphate (dioctadecanoyl, n-C18:0) -> Phosphatidylglycerol (dioctadecanoyl, n-C18:0) + phosphate  (periplasm)
   Genes: OFBADNDM_04404 or OFBADNDM_00661

483. Lysophospholipase L2 (2-acylglycerophosphotidate, n-C14:1) (__Ecoli_panGEMs__LPLIPAL2A141)
   2-tetradec-7-enoyl-sn-glycerol 3-phosphate + H2O -> sn-glycerol 3-phosphate(2-) + 2 hydron + myristoleate  (cytosol)
   Genes: OFBADNDM_03219

484. Phosphatidylglycerol synthase (n-C16:0) (__Ecoli_panGEMs__PGSA160)
   CDP-dipalmitoyl-sn-glycerol(2-) + sn-glycerol 3-phosphate(2-) -> cytidine 5'-monophosphate(2-) + hydron + Phosphatidylglycerophosphate (dihexadecanoyl, n-C16:0)  (cytosol)
   Genes: OFBADNDM_00139

485. Phosphatidylglycerol phosphate phosphatase (n-C16:0) (__Ecoli_panGEMs__PGPP160)
   H2O + Phosphatidylglycerophosphate (dihexadecanoyl, n-C16:0) -> Phosphatidylglycerol (dihexadecanoyl, n-C16:0) + phosphate  (cytosol)
   Genes: OFBADNDM_04404 or OFBADNDM_00661

486. Murein crosslinking transpeptidase 1A:(A2pm->D-ala) (periplasm) (__Ecoli_panGEMs__MCTP1App)
   Two linked disacharide pentapeptide murein units (uncrosslinked, middle of chain) -> D-alanine + Two disacharide linked murein units, pentapeptide crosslinked tetrapeptide (A2pm->D-ala) (middle of chain)  (periplasm)
   Genes: (OFBADNDM_04588 and OFBADNDM_04090 and OFBADNDM_02747) or (OFBADNDM_04588 and OFBADNDM_04090 and OFBADNDM_04157)

487. Murein D,D-carboxypeptidase (murein5px4p) (periplasm) (__Ecoli_panGEMs__MDDCP1pp)
   H2O + Two disacharide linked murein units, pentapeptide crosslinked tetrapeptide (A2pm->D-ala) (middle of chain) -> D-alanine + Two disacharide linked murein units, tetrapeptide corsslinked tetrapeptide (A2pm->D-ala) (middle of chain)  (periplasm)
   Genes: OFBADNDM_04585 or OFBADNDM_02540 or OFBADNDM_04779 or OFBADNDM_01299 or OFBADNDM_04362

488. Murein D,D-endopeptidase (murein4px4p) (periplasm) (__Ecoli_panGEMs__MDDEP1pp)
   H2O + Two disacharide linked murein units, tetrapeptide corsslinked tetrapeptide (A2pm->D-ala) (middle of chain) -> Two linked disacharide tetrapeptide murein units (uncrosslinked, middle of chain)  (periplasm)
   Genes: OFBADNDM_02540 or OFBADNDM_01609 or OFBADNDM_01419 or OFBADNDM_00384 or OFBADNDM_00190 or OFBADNDM_01459 or OFBADNDM_04362

489. Murein lytic transglycosylase (murein4p4p) (periplasm) (__Ecoli_panGEMs__MLTGY1pp)
   Two linked disacharide tetrapeptide murein units (uncrosslinked, middle of chain) -> 2 N-Acetyl-D-glucosamine(anhydrous)N-Acetylmuramyl-tetrapeptide  (periplasm)
   Genes: OFBADNDM_02245 or OFBADNDM_03998 or OFBADNDM_02085 or OFBADNDM_01974 or OFBADNDM_00819 or OFBADNDM_01797 or OFBADNDM_04217 or OFBADNDM_00966

490. N-Acetyl-D-glucosamine(anhydrous)N-Acetylmuramyl-tetrapeptide amidase (periplasm) (__Ecoli_panGEMs__AGM4PApp)
   N-Acetyl-D-glucosamine(anhydrous)N-Acetylmuramyl-tetrapeptide + H2O -> L-alanine-D-glutamate-meso-2,6-diaminoheptanedioate-D-alanine + N-Acetyl-D-glucosamine(anhydrous)N-Acetylmuramic acid  (periplasm)
   Genes: OFBADNDM_02118 or OFBADNDM_03698 or OFBADNDM_01695 or OFBADNDM_01178

491. Tetrapeptide L,D-carboxypeptidase (periplasm) (__Ecoli_panGEMs__4PCPpp)
   L-alanine-D-glutamate-meso-2,6-diaminoheptanedioate-D-alanine + H2O -> L-alanine-D-glutamate-meso-2,6-diaminoheptanedioate + D-alanine  (periplasm)
   Genes: OFBADNDM_01459

492. N-Acetyl-D-glucosamine(anhydrous)N-Acetylmuramyl-tetrapeptide L,D-carboxypeptidase (periplasmic) (__Ecoli_panGEMs__AGM4PCPpp)
   N-Acetyl-D-glucosamine(anhydrous)N-Acetylmuramyl-tetrapeptide + H2O -> D-alanine + N-Acetyl-D-glucosamine(anhydrous)N-Acetylmuramyl-tripeptide  (periplasm)
   Genes: OFBADNDM_01459

493. N-Acetyl-D-glucosamine(anhydrous)N-Acetylmuramyl-tripeptide amidase (periplasm) (__Ecoli_panGEMs__AGM3PApp)
   N-Acetyl-D-glucosamine(anhydrous)N-Acetylmuramyl-tripeptide + H2O -> L-alanine-D-glutamate-meso-2,6-diaminoheptanedioate + N-Acetyl-D-glucosamine(anhydrous)N-Acetylmuramic acid  (periplasm)
   Genes: OFBADNDM_03698 or OFBADNDM_01695 or OFBADNDM_02118 or OFBADNDM_01178

494. Murein L,D-carboxypeptidase (murein4p4p) (periplasm) (__Ecoli_panGEMs__MLDCP1Bpp)
   H2O + Two linked disacharide tetrapeptide murein units (uncrosslinked, middle of chain) -> D-alanine + Two linked disacharide tetrapeptide and tripeptide murein units (uncrosslinked, middle of chain)  (periplasm)
   Genes: OFBADNDM_01116 or OFBADNDM_01248 or OFBADNDM_00950 or OFBADNDM_00360 or OFBADNDM_04760

495. Murein L,D-carboxypeptidase (murein4p3p) (periplasm) (__Ecoli_panGEMs__MLDCP2Bpp)
   H2O + Two linked disacharide tetrapeptide and tripeptide murein units (uncrosslinked, middle of chain) -> D-alanine + Two linked disacharide tripeptide murein units (uncrosslinked, middle of chain)  (periplasm)
   Genes: OFBADNDM_00950 or OFBADNDM_04760 or OFBADNDM_01248 or OFBADNDM_00360 or OFBADNDM_01116

496. Murein lytic transglycosylase (murein3p3p) (periplasm) (__Ecoli_panGEMs__MLTGY3pp)
   Two linked disacharide tripeptide murein units (uncrosslinked, middle of chain) -> 2 N-Acetyl-D-glucosamine(anhydrous)N-Acetylmuramyl-tripeptide  (periplasm)
   Genes: OFBADNDM_03998 or OFBADNDM_02085 or OFBADNDM_01974 or OFBADNDM_00819 or OFBADNDM_02245 or OFBADNDM_01797 or OFBADNDM_04217 or OFBADNDM_00966

497. Murein lytic transglycosylase (murein4p3p) (periplasm) (__Ecoli_panGEMs__MLTGY2pp)
   Two linked disacharide tetrapeptide and tripeptide murein units (uncrosslinked, middle of chain) -> N-Acetyl-D-glucosamine(anhydrous)N-Acetylmuramyl-tripeptide + N-Acetyl-D-glucosamine(anhydrous)N-Acetylmuramyl-tetrapeptide  (periplasm)
   Genes: OFBADNDM_02245 or OFBADNDM_03998 or OFBADNDM_02085 or OFBADNDM_01974 or OFBADNDM_00819 or OFBADNDM_01797 or OFBADNDM_04217 or OFBADNDM_00966

498. Murein L,D-carboxypeptidase (murein5px4p) (periplasm) (__Ecoli_panGEMs__MLDCP1App)
   H2O + Two disacharide linked murein units, pentapeptide crosslinked tetrapeptide (A2pm->D-ala) (middle of chain) -> D-alanyl-D-alanine zwitterion + Two disacharide linked murein units, tripeptide crosslinked tetrapeptide (A2pm->D-ala) (middle of chain)  (periplasm)
   Genes: OFBADNDM_01116 or OFBADNDM_01248 or OFBADNDM_00950 or OFBADNDM_00360 or OFBADNDM_04760

499. Murein D,D-endopeptidase (murein3px4p) (periplasm) (__Ecoli_panGEMs__MDDEP2pp)
   H2O + Two disacharide linked murein units, tripeptide crosslinked tetrapeptide (A2pm->D-ala) (middle of chain) -> Two linked disacharide tetrapeptide and tripeptide murein units (uncrosslinked, middle of chain)  (periplasm)
   Genes: OFBADNDM_02540 or OFBADNDM_01609 or OFBADNDM_01419 or OFBADNDM_00384 or OFBADNDM_00190 or OFBADNDM_01459 or OFBADNDM_04362

500. Murein D,D-endopeptidase (murein5px4p) (periplasm) (__Ecoli_panGEMs__MDDEP3pp)
   H2O + Two disacharide linked murein units, pentapeptide crosslinked tetrapeptide (A2pm->D-ala) (middle of chain) -> Two linked disacharide pentapeptide and tetrapeptide murein units (uncrosslinked, middle of chain)  (periplasm)
   Genes: OFBADNDM_02540 or OFBADNDM_01609 or OFBADNDM_01419 or OFBADNDM_01459 or OFBADNDM_04362 or OFBADNDM_00384 or OFBADNDM_00190

501. Murein D,D-carboxypeptidase (murein5p4p) (periplasm) (__Ecoli_panGEMs__MDDCP4pp)
   H2O + Two linked disacharide pentapeptide and tetrapeptide murein units (uncrosslinked, middle of chain) -> D-alanine + Two linked disacharide tetrapeptide murein units (uncrosslinked, middle of chain)  (periplasm)
   Genes: OFBADNDM_04585 or OFBADNDM_02540 or OFBADNDM_04779 or OFBADNDM_01299 or OFBADNDM_04362

502. Murein crosslinking transpeptidase 1A:(A2pm->D-ala) (periplasm) (__Ecoli_panGEMs__MCTP2App)
   Three linked disacharide pentapeptide murein units (uncrosslinked, middle of chain) -> 2 D-alanine + Three disacharide linked murein units (pentapeptide crosslinked tetrapeptide (A2pm->D-ala) tetrapeptide corsslinked tetrapeptide (A2pm->D-ala)) (middle of chain)  (periplasm)
   Genes: (OFBADNDM_04588 and OFBADNDM_04090 and OFBADNDM_02747) or (OFBADNDM_04588 and OFBADNDM_04090 and OFBADNDM_04157)

503. Murein D,D-carboxypeptidase (murein5px4px4p) (periplasm) (__Ecoli_panGEMs__MDDCP2pp)
   H2O + Three disacharide linked murein units (pentapeptide crosslinked tetrapeptide (A2pm->D-ala) tetrapeptide corsslinked tetrapeptide (A2pm->D-ala)) (middle of chain) -> D-alanine + Three disacharide linked murein units (tetrapeptide crosslinked tetrapeptide (A2pm->D-ala) & tetrapeptide corsslinked tetrapeptide (A2pm->D-ala)) (middle of chain)  (periplasm)
   Genes: OFBADNDM_04585 or OFBADNDM_02540 or OFBADNDM_04779 or OFBADNDM_01299 or OFBADNDM_04362

504. Murein D,D-endopeptidase (murein4px4px4p) (periplasm) (__Ecoli_panGEMs__MDDEP4pp)
   H2O + Three disacharide linked murein units (tetrapeptide crosslinked tetrapeptide (A2pm->D-ala) & tetrapeptide corsslinked tetrapeptide (A2pm->D-ala)) (middle of chain) -> Three disacharide linked murein units (tetrapeptide crosslinked tetrapeptide (A2pm->D-ala), one uncrosslinked tetrapaptide) (middle of chain)  (periplasm)
   Genes: OFBADNDM_02540 or OFBADNDM_01609 or OFBADNDM_01419 or OFBADNDM_04362 or OFBADNDM_01459 or OFBADNDM_00384 or OFBADNDM_00190

505. Murein lytic transglycosylase (murein4px4p4p) (periplasm) (__Ecoli_panGEMs__MLTGY4pp)
   Three disacharide linked murein units (tetrapeptide crosslinked tetrapeptide (A2pm->D-ala), one uncrosslinked tetrapaptide) (middle of chain) -> N-Acetyl-D-glucosamine(anhydrous)N-Acetylmuramyl-tetrapeptide + Two disacharide linked murein units, tetrapeptide corsslinked tetrapeptide (A2pm->D-ala) (middle of chain)  (periplasm)
   Genes: OFBADNDM_03998 or OFBADNDM_02085 or OFBADNDM_01974 or OFBADNDM_00819 or OFBADNDM_02245 or OFBADNDM_01797 or OFBADNDM_04217 or OFBADNDM_00966

506. Murein crosslinking transpeptidase 1B:(A2pm->A2pm) (periplasm) (__Ecoli_panGEMs__MCTP1Bpp)
   Two linked disacharide pentapeptide murein units (uncrosslinked, middle of chain) -> D-alanyl-D-alanine zwitterion + Two disacharide linked murein units, pentapeptide corsslinked tripeptide (A2pm->A2pm) (middle of chain)  (periplasm)
   Genes: OFBADNDM_00360 or OFBADNDM_01116

507. Murein L,D-carboxypeptidase (murein5px3p) (periplasm) (__Ecoli_panGEMs__MLDCP3App)
   H2O + Two disacharide linked murein units, pentapeptide corsslinked tripeptide (A2pm->A2pm) (middle of chain) -> D-alanyl-D-alanine zwitterion + Two disacharide linked murein units, tripeptide crosslinked tripeptide (A2pm->A2pm) (middle of chain)  (periplasm)
   Genes: OFBADNDM_01116 or OFBADNDM_01248 or OFBADNDM_00950 or OFBADNDM_00360 or OFBADNDM_04760

508. Murein L,D-endopeptidase (murein3px3p) (periplasm) (__Ecoli_panGEMs__MLDEP1pp)
   H2O + Two disacharide linked murein units, tripeptide crosslinked tripeptide (A2pm->A2pm) (middle of chain) -> Two linked disacharide tripeptide murein units (uncrosslinked, middle of chain)  (periplasm)
   Genes: OFBADNDM_01609

509. Murein L,D-endopeptidase (murein5px3p) (periplasm) (__Ecoli_panGEMs__MLDEP2pp)
   H2O + Two disacharide linked murein units, pentapeptide corsslinked tripeptide (A2pm->A2pm) (middle of chain) -> Two linked disacharide pentapeptide and tripeptide murein units (uncrosslinked, middle of chain)  (periplasm)
   Genes: OFBADNDM_01609

510. Murein D,D-carboxypeptidase (murein5p3p) (periplasm) (__Ecoli_panGEMs__MDDCP5pp)
   H2O + Two linked disacharide pentapeptide and tripeptide murein units (uncrosslinked, middle of chain) -> D-alanine + Two linked disacharide tetrapeptide and tripeptide murein units (uncrosslinked, middle of chain)  (periplasm)
   Genes: OFBADNDM_04585 or OFBADNDM_02540 or OFBADNDM_04779 or OFBADNDM_01299 or OFBADNDM_04362

511. DsbC:glutathione thiotransferase (__Ecoli_panGEMs__DSBCGT)
   Protein disulfide isomerase II (oxidized) + 2 glutathionate(1-) -> Protein disulfide isomerase II (reduced) + glutathione disulfide(2-)  (periplasm)
   Genes: OFBADNDM_02177

512. DsbG:glutathione thiotransferase (__Ecoli_panGEMs__DSBGGT)
   Periplasmic disulfide isomerase/thiol-disulphide oxidase (oxidized) + 2 glutathionate(1-) -> Periplasmic disulfide isomerase/thiol-disulphide oxidase (reduced) + glutathione disulfide(2-)  (periplasm)
   Genes: OFBADNDM_04560

513. Phospholipase A2 (phosphatidylethanolamine, n-C14:1) (periplasm) (__Ecoli_panGEMs__PLIPA2E141pp)
   H2O + Phosphatidylethanolamine (ditetradec-7-enoyl, n-C14:1) -> 1-Acyl-sn-glycero-3-phosphoethanolamine (n-C14:1) + hydron + myristoleate  (periplasm)
   Genes: OFBADNDM_03215

514. Lysophospholipase L1 (2-acylglycerophosphoethanolamine, n-C14:1) (periplasm) (__Ecoli_panGEMs__LPLIPAL1E141pp)
   1-Acyl-sn-glycero-3-phosphoethanolamine (n-C14:1) + H2O -> glycerophosphatidylethanolamine + hydron + myristoleate  (periplasm)
   Genes: OFBADNDM_04486

515. Phospholipase A2 (phosphatidylethanolamine, n-C18:1) (periplasm) (__Ecoli_panGEMs__PLIPA2E181pp)
   H2O + Phosphatidylethanolamine (dioctadec-11-enoyl, n-C18:1) -> 1-Acyl-sn-glycero-3-phosphoethanolamine (n-C18:1) + hydron + oleate  (periplasm)
   Genes: OFBADNDM_03215

516. Lysophospholipase L1 (2-acylglycerophosphoethanolamine, n-C18:1) (periplasm) (__Ecoli_panGEMs__LPLIPAL1E181pp)
   1-Acyl-sn-glycero-3-phosphoethanolamine (n-C18:1) + H2O -> glycerophosphatidylethanolamine + hydron + oleate  (periplasm)
   Genes: OFBADNDM_04486

517. Phospholipase A2 (phosphatidylethanolamine, n-C14:0) (periplasm) (__Ecoli_panGEMs__PLIPA2E140pp)
   H2O + Phosphatidylethanolamine (ditetradecanoyl, n-C14:0) -> 1-myristoyl-sn-glycero-3-phosphoethanolamine zwitterion + hydron + tetradecanoate  (periplasm)
   Genes: OFBADNDM_03215

518. Murein D,D-carboxypeptidase (murein5p5p) (periplasm) (__Ecoli_panGEMs__MDDCP3pp)
   H2O + Two linked disacharide pentapeptide murein units (uncrosslinked, middle of chain) -> D-alanine + Two linked disacharide pentapeptide and tetrapeptide murein units (uncrosslinked, middle of chain)  (periplasm)
   Genes: OFBADNDM_04585 or OFBADNDM_02540 or OFBADNDM_04779 or OFBADNDM_01299 or OFBADNDM_04362

519. N-Acetyl-D-glucosamine(anhydrous)N-Acetylmuramyl-tetrapeptide beta -1,4-N-acetylglucosaminidase (__Ecoli_panGEMs__AGM4PH)
   N-Acetyl-D-glucosamine(anhydrous)N-Acetylmuramyl-tetrapeptide + H2O -> N-acetyl-D-glucosamine + 1,6-anhydrous-N-Acetylmuramyl-tetrapeptide  (cytosol)
   Genes: OFBADNDM_00956

520. Anhydrous-N-Acetylmuramyl-tetrapeptide L,D-carboxypeptidase (__Ecoli_panGEMs__AM4PCP)
   1,6-anhydrous-N-Acetylmuramyl-tetrapeptide + H2O -> D-alanine + 1,6-anhydrous-N-Acetylmuramyl-tripeptide  (cytosol)
   Genes: OFBADNDM_00820

521. Anhydrous-N-Acetylmuramyl-tetrapeptide amidase (__Ecoli_panGEMs__AM4PA)
   1,6-anhydrous-N-Acetylmuramyl-tetrapeptide + H2O -> L-alanine-D-glutamate-meso-2,6-diaminoheptanedioate-D-alanine + 1,6-anhydro-N-acetyl-beta-muramate  (cytosol)
   Genes: OFBADNDM_04114

522. Murein L,D-carboxypeptidase (murein5p5p) (periplasm) (__Ecoli_panGEMs__MLDCP2App)
   H2O + Two linked disacharide pentapeptide murein units (uncrosslinked, middle of chain) -> D-alanyl-D-alanine zwitterion + Two linked disacharide pentapeptide and tripeptide murein units (uncrosslinked, middle of chain)  (periplasm)
   Genes: OFBADNDM_00950 or OFBADNDM_00360 or OFBADNDM_04760 or OFBADNDM_01116 or OFBADNDM_01248

523. Phosphatidylglycerol phosphate phosphatase (periplasm, n-C14:0) (__Ecoli_panGEMs__PGPP120pp)
   H2O + Phosphatidylglycerophosphate (didodecanoyl, n-C12:0) -> Phosphatidylglycerol (didodecanoyl, n-C12:0) + phosphate  (periplasm)
   Genes: OFBADNDM_04404 or OFBADNDM_00661

524. Phosphatidylglycerol phosphate phosphatase (periplasm, n-C18:1) (__Ecoli_panGEMs__PGPP181pp)
   H2O + Phosphatidylglycerophosphate (dioctadec-11-enoyl, n-C18:1) -> Phosphatidylglycerol (dioctadec-11-enoyl, n-C18:1) + phosphate  (periplasm)
   Genes: OFBADNDM_04404 or OFBADNDM_00661

525. Lysophospholipase L2 (2-acylglycerophosphoglycerol, n-C14:0) (__Ecoli_panGEMs__LPLIPAL2G140)
   2-Acyl-sn-glycero-3-phosphoglycerol (n-C14:0) + H2O -> sn-glycero-3-phosphoglycerol(1-) + hydron + tetradecanoate  (cytosol)
   Genes: OFBADNDM_03219

526. Lysophospholipase L2 (2-acylglycerophosphoglycerol, n-C16:0) (__Ecoli_panGEMs__LPLIPAL2G160)
   2-Acyl-sn-glycero-3-phosphoglycerol (n-C16:0) + H2O -> sn-glycero-3-phosphoglycerol(1-) + hydron + hexadecanoate  (cytosol)
   Genes: OFBADNDM_03219

527. Lysophospholipase L2 (2-acylglycerophosphoglycerol, n-C12:0) (__Ecoli_panGEMs__LPLIPAL2G120)
   2-Acyl-sn-glycero-3-phosphoglycerol (n-C12:0) + H2O -> dodecanoate + sn-glycero-3-phosphoglycerol(1-) + hydron  (cytosol)
   Genes: OFBADNDM_03219

528. Phosphoethanolamine transferase (c-C16:1) (__Ecoli_panGEMs__PETNT161pp)
   (Kdo)2-lipid A(6-) (E. coli) + Phosphatidylethanolamine (dihexadec-9enoyl, n-C16:1) -> 1,2-di-palmitoleoyl-2-sn-glycerol + Phosphoethanolamine KDO(2)-lipid (A)  (periplasm)
   Genes: OFBADNDM_02918

529. Phosphatidylserine syntase (n-C16:0) (__Ecoli_panGEMs__PSSA160)
   CDP-dipalmitoyl-sn-glycerol(2-) + L-serine -> cytidine 5'-monophosphate(2-) + hydron + Phosphatidylserine (dihexadecanoyl, n-C16:0)  (cytosol)
   Genes: OFBADNDM_01824

530. Phosphatidylglycerol phosphate phosphatase (periplasm, n-C16:1) (__Ecoli_panGEMs__PGPP161pp)
   H2O + Phosphatidylglycerophosphate (dihexadec-9-enoyl, n-C16:1) -> Phosphatidylglycerol (dihexadec-9-enoyl, n-C16:1) + phosphate  (periplasm)
   Genes: OFBADNDM_04404 or OFBADNDM_00661

531. Phospholipase A1 (phosphatidylethanolamine, n-C14:1) (periplasm) (__Ecoli_panGEMs__PLIPA1E141pp)
   H2O + Phosphatidylethanolamine (ditetradec-7-enoyl, n-C14:1) -> 2-Acyl-sn-glycero-3-phosphoethanolamine (n-C14:1) + hydron + myristoleate  (periplasm)
   Genes: OFBADNDM_03215

532. Lysophospholipase L2 (2-acylglycerophosphoethanolamine, n-C12:0) (__Ecoli_panGEMs__LPLIPAL2E120)
   2-Acyl-sn-glycero-3-phosphoethanolamine (n-C12:0) + H2O -> dodecanoate + glycerophosphatidylethanolamine + hydron  (cytosol)
   Genes: OFBADNDM_03219

533. Phospholipase A2 (phosphatidylethanolamine, n-C12:0) (periplasm) (__Ecoli_panGEMs__PLIPA2E120pp)
   H2O + Phosphatidylethanolamine (didodecanoyl, n-C12:0) -> PE(12:0/0:0) + dodecanoate + hydron  (periplasm)
   Genes: OFBADNDM_03215

534. Lysophospholipase L2 (2-acylglycerophosphotidate, n-C12:0) (__Ecoli_panGEMs__LPLIPAL2A120)
   2-dodecanoyl-sn-glycerol 3-phosphate + H2O -> dodecanoate + sn-glycerol 3-phosphate(2-) + 2 hydron  (cytosol)
   Genes: OFBADNDM_03219

535. Phospholipase A2 (phosphatidylethanolamine, n-C16:1) (periplasm) (__Ecoli_panGEMs__PLIPA2E161pp)
   H2O + Phosphatidylethanolamine (dihexadec-9enoyl, n-C16:1) -> 1-Acyl-sn-glycero-3-phosphoethanolamine (n-C16:1) + hydron + palmitoleate  (periplasm)
   Genes: OFBADNDM_03215

536. Lysophospholipase L1 (2-acylglycerophosphoethanolamine, n-C16:1) (periplasm) (__Ecoli_panGEMs__LPLIPAL1E161pp)
   1-Acyl-sn-glycero-3-phosphoethanolamine (n-C16:1) + H2O -> glycerophosphatidylethanolamine + hydron + palmitoleate  (periplasm)
   Genes: OFBADNDM_04486

537. Lysophospholipase L2 (2-acylglycerophosphotidate, n-C14:0) (__Ecoli_panGEMs__LPLIPAL2A140)
   2-tetradecanoyl-sn-glycerol 3-phosphate + H2O -> sn-glycerol 3-phosphate(2-) + 2 hydron + tetradecanoate  (cytosol)
   Genes: OFBADNDM_03219

538. Lysophospholipase L2 (2-acylglycerophosphotidate, n-C16:0) (__Ecoli_panGEMs__LPLIPAL2A160)
   2-hexadecanoyl-sn-glycerol 3-phosphate + H2O -> sn-glycerol 3-phosphate(2-) + 2 hydron + hexadecanoate  (cytosol)
   Genes: OFBADNDM_03219

539. Lysophospholipase L2 (2-acylglycerophosphotidate, n-C16:1) (__Ecoli_panGEMs__LPLIPAL2A161)
   2-hexadec-9-enoyl-sn-glycerol 3-phosphate + H2O -> sn-glycerol 3-phosphate(2-) + 2 hydron + palmitoleate  (cytosol)
   Genes: OFBADNDM_03219

540. Lysophospholipase L2 (2-acylglycerophosphotidate, n-C18:0) (__Ecoli_panGEMs__LPLIPAL2A180)
   2-octadecanoyl-sn-glycerol 3-phosphate + H2O -> sn-glycerol 3-phosphate(2-) + 2 hydron + octadecanoate  (cytosol)
   Genes: OFBADNDM_03219

541. Lysophospholipase L2 (2-acylglycerophosphotidate, n-C18:1) (__Ecoli_panGEMs__LPLIPAL2A181)
   2-octadec-11-enoyl-sn-glycerol 3-phosphate + H2O -> sn-glycerol 3-phosphate(2-) + 2 hydron + oleate  (cytosol)
   Genes: OFBADNDM_03219

542. Cyclic pyranopterin monophosphate synthase (__Ecoli_panGEMs__CPMPS)
   GTP(4-) + H2O -> Cyclic pyranopterin monophosphate + diphosphate(3-)  (cytosol)
   Genes: OFBADNDM_04723 and OFBADNDM_04721

543. Lipoate-ATP adenylate transferase (__Ecoli_panGEMs__LIPATPT)
   ATP(4-) + (R)-lipoic acid -> Lipoyl-AMP + diphosphate(3-)  (cytosol)
   Genes: OFBADNDM_03992

544. Lipoyl-adenylate protein ligase (__Ecoli_panGEMs__LIPAMPL)
   Lipoyl-AMP -> adenosine 5'-monophosphate(2-) + Lipoate (protein bound)  (cytosol)
   Genes: OFBADNDM_03992

545. 1-O-Methyl-Beta-D-glucuronidase (__Ecoli_panGEMs__METGLCUR)
   H2O + 1-O-methyl-Beta-D-glucuronate -> D-glucopyranuronate + methanol  (cytosol)
   Genes: OFBADNDM_00421

546. Enterochelin Esterase (Fe containing) (__Ecoli_panGEMs__FEENTERES)
   Fe-enterobactin + H2O -> 2-3-dihydroxybenzoylserine trimer-Fe-III  (cytosol)
   Genes: OFBADNDM_04539

547. Fe(III)-(2,3-dihydroxybenzoylserine)3 reductase via NADPH (__Ecoli_panGEMs__FE3DHBZS3R)
   2 2-3-dihydroxybenzoylserine trimer-Fe-III + NADPH(4-) -> 2 2-3-dihydroxybenzoylserine trimer + 2 iron(2+) + 3 hydron + NADP(3-)  (cytosol)
   Genes: OFBADNDM_02442

548. tellurite methyltransferase (TEO2M)
   (S)-S-adenosyl-L-methionine + tellurite -> S-adenosyl-L-homocysteine zwitterion + methanetelluronate(1-)  (cytosol)
   Genes: OFBADNDM_00565

549. ?-D-xyloside xylohydrolase (__Ecoli_panGEMs__XYHDL)
   H2O + Isoprimeverose -> D-glucopyranose + D-xylopyranose  (cytosol)
   Genes: OFBADNDM_03056

550. Phosphoethanolamine transferase (c-C16:1) (__Ecoli_panGEMs__PETNT181pp)
   (Kdo)2-lipid A(6-) (E. coli) + Phosphatidylethanolamine (dioctadec-11-enoyl, n-C18:1) -> 1,2-di-[(11Z)-octadecenoyl]glycerol + Phosphoethanolamine KDO(2)-lipid (A)  (periplasm)
   Genes: OFBADNDM_02918

551. Acid phosphatase (FMN) (__Ecoli_panGEMs__ACP1p)
   FMN + H2O -> phosphate + riboflavin  (periplasm)
   Genes: OFBADNDM_04370

552. cyclic bis(3'->5')diguanylate 3'-guanylylhydrolase (__Ecoli_panGEMs__R08991)
   Ecoli_panGEMs__C16463 + H2O -> pGpG(3-)  (cytosol)
   Genes: OFBADNDM_00231 and OFBADNDM_04773 and OFBADNDM_01460 and OFBADNDM_01657 and OFBADNDM_02902 and OFBADNDM_03503 and OFBADNDM_04442 and OFBADNDM_00844

553. S-adenosyl-L-methionine:tRNA 5-(aminomethyl)-2-thiouridylate N-methyltransferase (__Ecoli_panGEMs__R00601)
   Ecoli_panGEMs__C11478 + (S)-S-adenosyl-L-methionine -> Ecoli_panGEMs__C04728 + S-adenosyl-L-homocysteine zwitterion  (cytosol)
   Genes: OFBADNDM_01605

554. 6-carboxy-5,6,7,8-tetrahydropterin ammonia-lyase (__Ecoli_panGEMs__R10002)
   Ecoli_panGEMs__cph4 -> 7-carboxylato-7-deazaguanine + Ecoli_panGEMs__nh4  (cytosol)
   Genes: OFBADNDM_02046

555. acyl-CoA:L-glutamine N-acyltransferase (__Ecoli_panGEMs__R00577)
   Ecoli_panGEMs__acoa + L-glutamine -> Ecoli_panGEMs__C02716 + coenzyme A(4-)  (cytosol)
   Genes: OFBADNDM_02146

556. N4-acetylcytidine amidohydrolase (__Ecoli_panGEMs__R12635)
   Ecoli_panGEMs__C22293 + H2O -> acetate + cytidine  (cytosol)
   Genes: OFBADNDM_02184

557. peptidylproline cis-trans-isomerase (__Ecoli_panGEMs__R04273)
   Ecoli_panGEMs__C03798 -> Ecoli_panGEMs__C03633  (cytosol)
   Genes: OFBADNDM_02703 and OFBADNDM_02720 and OFBADNDM_03168 and OFBADNDM_03743 and OFBADNDM_04032 and OFBADNDM_04511

558. ferrocytochrome-c:hydrogen-peroxide oxidoreductase (__Ecoli_panGEMs__CCP)
   2 Ecoli_panGEMs__focytcc553 + Ecoli_panGEMs__h2o2 -> 2 Ecoli_panGEMs__ficytc + 2 H2O  (cytosol)
   Genes: OFBADNDM_02891

559. [Wnt]-O-(9Z)-hexadec-9-enoyl-L-serine acylhydrolase (__Ecoli_panGEMs__R11202)
   Ecoli_panGEMs__C21171 + H2O -> Ecoli_panGEMs__C08362 + Ecoli_panGEMs__C21172  (cytosol)
   Genes: OFBADNDM_03719 and OFBADNDM_04638

560. dolichyl beta-D-glucosyl-phosphate:alpha-D-Glc-(1->3)-alpha-D-Glc-(1->3)-alpha-D-Man-(1->2)-alpha-D-Man-(1->2)-alpha-D-Man-(1->3)-[alpha-D-Man-(1->2)-alpha-D-Man-(1->3)-[alpha-D-Man-(1->2)-alpha-D-Man-(1->6)]-alpha-D-Man-(1->6)]-beta-D-Man-(1->4)-beta-D-GlcNAc-(1->4)-alpha-D-GlcNAc-diphosphodolichol alpha-1,2-glucosyltransferase (configuration-retaining) (__Ecoli_panGEMs__R06264)
   Ecoli_panGEMs__G10599 + Ecoli_panGEMs__G10618 -> Ecoli_panGEMs__G00008 + Ecoli_panGEMs__G10622  (cytosol)
   Genes: OFBADNDM_01257 and OFBADNDM_04353

561. CDP-diacylglycerol:phosphatidylglycerol diacylglycerolphosphotransferase (CMP-forming) (__Ecoli_panGEMs__R02030)
   Ecoli_panGEMs__cdpdag_cho + Ecoli_panGEMs__pglyc_cho -> Ecoli_panGEMs__clpn_cho + cytidine 5'-monophosphate(2-)  (cytosol)
   Genes: OFBADNDM_01015

562. glutathione gamma-glutamyl cyclotransferase (5-oxo-L-proline producing) (__Ecoli_panGEMs__GGCLUT2)
   glutathionate(1-) -> Ecoli_panGEMs__5oxpro + L-cysteinylglycine zwitterion  (cytosol)
   Genes: OFBADNDM_00788

563. 2-O-(alpha-D-mannosyl)-3-phosphoglycerate phosphohydrolase (__Ecoli_panGEMs__R05790)
   Ecoli_panGEMs__C11516 + H2O -> Ecoli_panGEMs__manglyc + phosphate  (cytosol)
   Genes: OFBADNDM_00098

564. Ferrichrome Fe(III)-loading reaction (spontaneous) (__Ecoli_panGEMs__FECRMexs)
   iron(3+) + Ferrichrome minus Fe(III) -> Ferrichrome  (extracellular space)
   Genes: none (spontaneous)

565. Aerobactin Fe-loading reaction (spontaneous) (__Ecoli_panGEMs__ARBTNexs)
   aerobactinate(3-) + iron(3+) -> Aerobactin  (extracellular space)
   Genes: none (spontaneous)

566. Ferroxamine Fe3-loading reaction (spontaneous) (__Ecoli_panGEMs__FEOXAMexs)
   iron(3+) + Ferroxamine minus Fe(3) -> Generic ferrioxamine-Fe-III  (extracellular space)
   Genes: none (spontaneous)

567. Enterobactin Fe(III) binding (spontaneous) (__Ecoli_panGEMs__FEENTERexs)
   enterobactin + iron(3+) -> Fe-enterobactin  (extracellular space)
   Genes: none (spontaneous)

568. Fe(III) hydroxamate Fe-loading reaction (spontaneaous) (__Ecoli_panGEMs__FE3HOXexs)
   iron(3+) + Fe(III)hydoxamate, unloaded -> Fe(III)hydroxamate  (extracellular space)
   Genes: none (spontaneous)

569. Coprogen Fe-loading reaction (spontaneaous) (__Ecoli_panGEMs__CPGNexs)
   Coprogen unloaded (no Fe(III)) + iron(3+) -> Coprogen  (extracellular space)
   Genes: none (spontaneous)

570. Dicitrate Fe(III) binding (spontaneous) (__Ecoli_panGEMs__FE3DCITexs)
   2 citrate(3-) + iron(3+) -> Fe(III)dicitrate  (extracellular space)
   Genes: none (spontaneous)

571. O16 antigen polymerase (periplasm) (__Ecoli_panGEMs__O16AP1pp)
   2 O16 antigen undecaprenyl diphosphate -> hydron + (O16 antigen)x2 undecaprenyl diphosphate + ditrans,polycis-undecaprenyl diphosphate(3-)  (periplasm)
   Genes: GAP

572. O16 antigen polymerase (periplasm) (__Ecoli_panGEMs__O16AP2pp)
   (O16 antigen)x2 undecaprenyl diphosphate + O16 antigen undecaprenyl diphosphate -> hydron + (O16 antigen)x3 undecaprenyl diphosphate + ditrans,polycis-undecaprenyl diphosphate(3-)  (periplasm)
   Genes: GAP

573. O16 antigen polymerase (periplasm) (__Ecoli_panGEMs__O16AP3pp)
   (O16 antigen)x3 undecaprenyl diphosphate + O16 antigen undecaprenyl diphosphate -> hydron + (O16 antigen)x4 undecaprenyl diphosphate + ditrans,polycis-undecaprenyl diphosphate(3-)  (periplasm)
   Genes: GAP

574. O16 anitgen (x4) ligase (periplasm) (__Ecoli_panGEMs__O16A4Lpp)
   Core oligosaccharide lipid A + (O16 antigen)x4 undecaprenyl diphosphate -> hydron + (O16 antigen)x4 core oligosaccharide lipid A + ditrans,polycis-undecaprenyl diphosphate(3-)  (periplasm)
   Genes: GAP

575. Phospho-AI-2 isomerase (__Ecoli_panGEMs__PAI2I)
   (2S)-2-hydroxy-3,4-diketopentyl phosphate(2-) -> 3-hydroxy-5-phosphonooxypentane-2,4-dione  (cytosol)
   Genes: GAP

576. 2-hydroxycyclohepta-1,4,6-triene-1-carboxyl-CoA thioesterase (__Ecoli_panGEMs__2HPTCOAT)
   2-hydroxycyclohepta-1,4,6-triene-1-carboxyl-CoA + H2O -> 2-hydroxycyclohepta-1,4,6-triene-1-carboxylate + coenzyme A(4-)  (cytosol)
   Genes: GAP

577. aconitase (half-reaction A, Citrate hydro-lyase) (ACONTa_1)
   citrate(3-) <-> cis-aconitate(3-) + H2O  (cytosol)
   Genes: OFBADNDM_04126 or OFBADNDM_00663

578. Fe-enterobactin reduction via nadph (__Ecoli_panGEMs__FEENTERR4)
   2 Fe-enterobactin + NADPH(4-) -> 2 enterobactin + 2 iron(2+) + hydron + NADP(3-)  (cytosol)
   Genes: OFBADNDM_02442

579. Ferric-dicitrate reductase via nadph (__Ecoli_panGEMs__FE3DCITR5)
   2 Fe(III)dicitrate + NADPH(4-) -> 4 citrate(3-) + 2 iron(2+) + hydron + NADP(3-)  (cytosol)
   Genes: OFBADNDM_02442